Cardiolipin Biosynthesis CL(a-13:0/i-19:0/a-21:0/a-15:0) (SMP0047587, PW048493)

Organism: Homo sapiens
Category: Disease

Reactions
1. NADH + Dihydroxyacetone phosphate + Hydrogen Ion => NAD + Glycerol 3-phosphate; catalyst: Glycerol-3-phosphate dehydrogenase [NAD(+)], cytoplasmic (GPD1)
2. Anteisotridecanoyl-CoA + Glycerol 3-phosphate => Coenzyme A + LPA(a-13:0/0:0); catalyst: Glycerol-3-phosphate acyltransferase 1, mitochondrial (GPAM)
3. LPA(a-13:0/0:0) + Isononadecanoyl-CoA => Coenzyme A + PA(a-13:0/i-19:0); catalyst: 1-acyl-sn-glycerol-3-phosphate acyltransferase epsilon (AGPAT5)
4. Cytidine triphosphate + PA(a-13:0/i-19:0) => CDP-DG(a-13:0/i-19:0) + Pyrophosphate; catalyst: Phosphatidate cytidylyltransferase 2 (CDS2); EC 2.7.7.41
5. CDP-DG(a-13:0/i-19:0) + Glycerol 3-phosphate => Cytidine monophosphate + PGP(a-13:0/i-19:0); catalyst: CDP-diacylglycerol--glycerol-3-phosphate 3-phosphatidyltransferase, mitochondrial (PGS1); EC 2.7.8.5
6. Water + PGP(a-13:0/i-19:0) => PG(a-13:0/i-19:0) + Phosphate; catalyst: Phosphatidylglycerophosphatase and protein-tyrosine phosphatase 1 (PTPMT1)
7. PG(a-13:0/i-19:0) + CDP-DG(a-21:0/a-15:0) => Cytidine monophosphate + CL(a-13:0/i-19:0/a-21:0/a-15:0); catalyst: Cardiolipin synthase (CRLS1)

Linked pathways
Glycolysis via Dihydroxyacetone phosphate

Proteins
Phosphatidate cytidylyltransferase 2 (CDS2, O95674); Cardiolipin synthase (CRLS1, Q9UJA2); CDP-diacylglycerol--glycerol-3-phosphate 3-phosphatidyltransferase, mitochondrial (PGS1, Q32NB8); Glycerol-3-phosphate acyltransferase 1, mitochondrial (GPAM, Q9HCL2); Glycerol-3-phosphate dehydrogenase [NAD(+)], cytoplasmic (GPD1, P21695); Phosphatidylglycerophosphatase and protein-tyrosine phosphatase 1 (PTPMT1, Q8WUK0); 1-acyl-sn-glycerol-3-phosphate acyltransferase epsilon (AGPAT5, Q9NUQ2)

Metabolites
Anteisotridecanoyl-CoA; CDP-DG(a-13:0/i-19:0); CDP-DG(a-21:0/a-15:0); CL(a-13:0/i-19:0/a-21:0/a-15:0); Coenzyme A; Cytidine monophosphate; Cytidine triphosphate; Dihydroxyacetone phosphate; Glycerol 3-phosphate; Hydrogen Ion; Isononadecanoyl-CoA; LPA(a-13:0/0:0); NAD; NADH; PA(a-13:0/i-19:0); PG(a-13:0/i-19:0); PGP(a-13:0/i-19:0); Phosphate; Pyrophosphate; Water

Summary
Cardiolipin (CL) is an important component of the inner mitochondrial membrane where it constitutes about 20% of the total lipid composition. It is essential for the optimal function of numerous enzymes that are involved in mitochondrial energy metabolism. (Wikipedia) Cardiolipin biosynthesis occurs mainly in the mitochondria, but there also exists an alternative synthesis route for CDP-diacylglycerol that takes place in the endoplasmic reticulum. This second route may supplement this pathway. All membrane-localized enzymes are coloured dark green in the image. First, dihydroxyacetone phosphate (or glycerone phosphate) from glycolysis is used by the cytosolic enzyme glycerol-3-phosphate dehydrogenase [NAD(+)] to synthesize sn-glycerol 3-phosphate. Second, the mitochondrial outer membrane enzyme glycerol-3-phosphate acyltransferase esterifies an acyl-group to the sn-1 position of sn-glycerol 3-phosphate to form 1-acyl-sn-glycerol 3-phosphate (lysophosphatidic acid or LPA). Third, the enzyme 1-acyl-sn-glycerol-3-phosphate acyltransferase converts LPA into phosphatidic acid (PA or 1,2-diacyl-sn-glycerol 3-phosphate) by esterifying an acyl-group to the sn-2 position of the glycerol backbone. PA is then transferred to the inner mitochondrial membrane to continue cardiolipin synthesis. Fourth, magnesium-dependent phosphatidate cytidylyltransferase catalyzes the conversion of PA into CDP-diacylglycerol. Fifth, CDP-diacylglycerol--glycerol-3-phosphate 3-phosphatidyltransferase synthesizes phosphatidylglycerophosphate (PGP). Sixth, phosphatidylglycerophosphatase and protein-tyrosine phosphatase dephosphorylates PGP to form phosphatidylglycerol (PG). Last, cardiolipin synthase catalyzes the synthesis of cardiolipin by transferring a phosphatidyl group from a second CDP-diacylglycerol to PG. It requires a divalent metal cation cofactor. Newly synthesized cardiolipins undergo remodeling, a process carried out by the enzyme tafazzin. A mutated tafazzin gene disrupts this post-synthetic remodeling and causes Barth syndrome (BTHS), an X-linked human disease (PMID: 16973164). BTHS patients seem to lack acyl specificity and consequently, many potential cardiolipin species can exist (PMID: 16226238).

References
PMID 16678169, PMID 21173190, PMID 22409430, PMID 18238778, PMID 16460752, PMID 24549054, PMID 7772607, PMID 14702039, PMID 17974005